One subsystem of AGORA 1.03 Porphyromonas gingivalis W83, a genome-scale metabolic model of Porphyromonas gingivalis W83: 10 reactions and 6 genes.

1. Acetoacetyl Coenzyme A:Acetate Coa-Transferase, EC 6.2.1.16
   acetoacetate + ATP + CoA → Acetoacetyl-CoA + AMP + Diphosphate  (cytosol)
   Genes: 242619.13.peg.1136 or 242619.13.peg.1801

2. Methylmalonyl-CoA mutase
   Succinyl-CoA ⇌ (R)-methylmalonyl-CoA(5-)  (cytosol)
   Genes: 242619.13.peg.1635

3. methylmalonyl-CoA epimerase, EC 5.1.99.1
   (R)-methylmalonyl-CoA(5-) ⇌ (S)-methylmalonyl-CoA(5-)  (cytosol)
   Genes: 242619.13.peg.1594

4. 2-Oxobutanoate formate lyase, EC 2.3.1, 2.3.1.54
   2-Oxobutanoate + CoA → Formate + Propanoyl-CoA  (cytosol)

5. 2-Methylcitrate Synthase, EC 2.3.3.5
   H2O + Oxaloacetate + Propanoyl-CoA → 2-methylcitrate(3-) + CoA + H+  (cytosol)

6. 2-methylcitrate dehydratase, EC 4.2.1.79
   2-methylcitrate(3-) → (Z)-but-2-ene-1,2,3-tricarboxylate + H2O  (cytosol)

7. 2-Methylisocitrate Dehydratase, EC 4.2.1.99
   (Z)-but-2-ene-1,2,3-tricarboxylate + H2O ⇌ (2S,3R)-3-hydroxybutane-1,2,3-tricarboxylate  (cytosol)

8. methylisocitrate lyase, EC 4.1.3.30
   (2S,3R)-3-hydroxybutane-1,2,3-tricarboxylate ⇌ pyruvate + Succinate  (cytosol)

9. Phosphate acetyltransferase, EC 2.3.1.222, 2.3.1.8
   phosphate + Propanoyl-CoA → CoA + Propanoyl phosphate  (cytosol)
   Genes: 242619.13.peg.1065

10. Propionate kinase, EC 2.7.2.15
   ADP + Propanoyl phosphate ⇌ ATP + propionate  (cytosol)
   Genes: 242619.13.peg.1064

Genes: 242619.13.peg.1136, 242619.13.peg.1801, 242619.13.peg.1594, 242619.13.peg.1635, 242619.13.peg.1064, 242619.13.peg.1065

Subsystem: Propanoate metabolism